# Cardiolipin Biosynthesis CL(i-12:0/a-25:0/i-17:0/a-15:0)[rac] (SMP0426887)

Organism: Mus musculus
Category: Metabolite Pathway / Metabolic

## Summary
Cardiolipin (CL) is an important component of the inner mitochondrial membrane where it constitutes about 20% of the total lipid composition. It is essential for the optimal function of numerous enzymes that are involved in mitochondrial energy metabolism (Wikipedia). Cardiolipin biosynthesis occurs mainly in the mitochondria, but there also exists an alternative synthesis route for CDP-diacylglycerol that takes place in the endoplasmic reticulum. This second route may supplement this pathway. All membrane-localized enzymes are coloured dark green in the image. First, dihydroxyacetone phosphate (or glycerone phosphate) from glycolysis is used by the cytosolic enzyme glycerol-3-phosphate dehydrogenase [NAD(+)] to synthesize sn-glycerol 3-phosphate. Second, the mitochondrial outer membrane enzyme glycerol-3-phosphate acyltransferase esterifies an acyl-group to the sn-1 position of sn-glycerol 3-phosphate to form 1-acyl-sn-glycerol 3-phosphate (lysophosphatidic acid or LPA). Third, the enzyme 1-acyl-sn-glycerol-3-phosphate acyltransferase converts LPA into phosphatidic acid (PA or 1,2-diacyl-sn-glycerol 3-phosphate) by esterifying an acyl-group to the sn-2 position of the glycerol backbone. PA is then transferred to the inner mitochondrial membrane to continue cardiolipin synthesis. Fourth, magnesium-dependent phosphatidate cytidylyltransferase catalyzes the conversion of PA into CDP-diacylglycerol. Fifth, CDP-diacylglycerol--glycerol-3-phosphate 3-phosphatidyltransferase synthesizes phosphatidylglycerophosphate (PGP). Sixth, phosphatidylglycerophosphatase and protein-tyrosine phosphatase dephosphorylates PGP to form phosphatidylglycerol (PG). Last, cardiolipin synthase catalyzes the synthesis of cardiolipin by transferring a phosphatidyl group from a second CDP-diacylglycerol to PG. It requires a divalent metal cation cofactor.